One subsystem of Path2Models BMID000000142212, a genome-scale metabolic model of Staphylococcus aureus subsp. aureus 11819-97: 23 reactions and 41 genes.
The model assigns no subsystems; reactions are grouped by the KEGG pathway of their KEGG reaction, so a group may be only a fragment of its pathway. Arrows are two-way because the pipeline did not curate directions.

- ADP + phosphate + succinyl-CoA(5-) ⇌ CoA + succinate(2-) + ATP in the intracellular. Succinate:CoA ligase (ADP-forming) (EC 6.2.1.4, 6.2.1.5), encoded by MS7_1203 or MS7_1204.
- H(+) + succinate(2-) + FAD ⇌ H(+) + FADH2 + fumarate(2-) in the intracellular. Succinate:(acceptor) oxidoreductase (EC 1.3.5.1, 1.3.99.1), encoded by MS7_1104 or MS7_1105 or MS7_1106.
- H2O + fumarate(2-) ⇌ (S)-malate in the intracellular. (S)-malate hydro-lyase (fumarate-forming) (EC 4.2.1.2), encoded by MS7_1856.
- succinyl-CoA(5-) + (S)-malate ⇌ (S)-malyl-CoA + succinate(2-) in the intracellular. succinyl-CoA:malate CoA-transferase (EC 2.8.3.-), encoded by MS7_1203 or MS7_1204.
- H2O + cis-aconitate(3-) ⇌ isocitrate(3-) in the intracellular. isocitrate hydro-lyase (cis-aconitate-forming) (EC 4.2.1.3), encoded by MS7_1308.
- CO(2) + 2-oxoglutarate + NADPH ⇌ NADP(+) + isocitrate(3-) in the intracellular. Isocitrate:NADP+ oxidoreductase (decarboxylating) (EC 1.1.1.42), encoded by MS7_1701.
- (6R)-5,10-methylenetetrahydrofolate + NADP(+) ⇌ (6R)-5,10-methenyltetrahydrofolate + NADPH in the intracellular. 5,10-methylenetetrahydrofolate:NADP+ oxidoreductase (EC 1.5.1.5), encoded by MS7_1021.
- H2O + (6R)-5,10-methenyltetrahydrofolate ⇌ H(+) + 10-formyltetrahydrofolate(2-) in the intracellular. 5,10-Methenyltetrahydrofolate 5-hydrolase (decyclizing) (EC 3.5.4.9, 6.3.4.3), encoded by MS7_1021.
- ATP + formate + (6S)-5,6,7,8-tetrahydrofolate ⇌ 10-formyltetrahydrofolate(2-) + ADP + phosphate in the intracellular. Formate:tetrahydrofolate ligase (ADP-forming) (EC 3.5.4.9, 6.3.4.3), encoded by MS7_1738 or MS7_1030 or MS7_1031.
- formate + NADP(+) ⇌ CO(2) + NADPH in the intracellular. formate:NADP+ oxidoreductase (EC 1.2.1.2, 1.2.1.43), encoded by MS7_0170 or MS7_2326.
- 2 H(+) + CO(2) + 2 reduced ferredoxin + succinyl-CoA(5-) ⇌ CoA + 2 oxidized ferredoxin + 2-oxoglutarate in the intracellular. 2-oxoglutarate:ferredoxin oxidoreductase (decarboxylating) (EC 1.2.7.3), encoded by MS7_1247 or MS7_1248 or MS7_1053 or MS7_1368 or MS7_1369 or MS7_1536.
- H(+) + CO(2) + reduced ferredoxin + acetyl-CoA(4-) ⇌ CoA + oxidized ferredoxin + pyruvate in the intracellular. pyruvate:ferredoxin 2-oxidoreductase (CoA-acetylating) (EC 1.2.7.-, 1.2.7.1), encoded by MS7_0211 or MS7_1050 or MS7_1051 or MS7_1052 or MS7_1053 or MS7_1536.
- pyruvate + ATP + bicarbonate ⇌ H(+) + oxaloacetate + ADP + phosphate in the intracellular. Pyruvate:carbon-dioxide ligase (ADP-forming) (EC 6.4.1.1), encoded by MS7_1071.
- CoA + citrate + ATP ⇌ acetyl-CoA(4-) + oxaloacetate + ADP + phosphate in the intracellular. acetyl-CoA:oxaloacetate C-acetyltransferase [(pro-S)-carboxymethyl-forming, ADP-phosphorylating] (EC 2.3.3.8, 4.1.3.6), encoded by MS7_1702.
- diphosphate(3-) + AMP + acetyl-CoA(4-) ⇌ CoA + acetate + ATP in the intracellular. Acetate:CoA ligase (AMP-forming) (EC 6.2.1.1), encoded by MS7_1739 or MS7_2613.
- acetyl phosphate(2-) + ADP ⇌ acetate + ATP in the intracellular. ATP:acetate phosphotransferase (EC 2.7.2.1, 2.7.2.15), encoded by MS7_1717.
- CoA + acetoacetyl-CoA(4-) ⇌ 2 acetyl-CoA(4-) in the intracellular. Acetyl-CoA:acetyl-CoA C-acetyltransferase (EC 2.3.1.16, 2.3.1.9), encoded by MS7_0344 or MS7_0565.
- CoA + acetyl phosphate(2-) ⇌ acetyl-CoA(4-) + phosphate in the intracellular. acetyl-CoA:phosphate acetyltransferase (EC 2.3.1.8), encoded by MS7_0577.
- H(+) + malonyl-CoA(5-) + ADP + phosphate ⇌ acetyl-CoA(4-) + ATP + bicarbonate in the intracellular. Acetyl-CoA:carbon-dioxide ligase (ADP-forming) (EC 6.4.1.2), encoded by MS7_1544 or MS7_1545 or MS7_1622 or MS7_1623 or MS7_1706 or MS7_1707.
- H(+) + oxaloacetate + phosphate ⇌ CO(2) + H2O + phosphoenolpyruvate in the intracellular. phosphate:oxaloacetate carboxy-lyase (adding phosphate;phosphoenolpyruvate-forming) (EC 4.1.1.31), encoded by MS7_1790.
- H2O + pyruvate + ATP ⇌ 2 H(+) + AMP + phosphoenolpyruvate + phosphate in the intracellular. ATP:pyruvate,water phosphotransferase (EC 2.7.9.2), encoded by MS7_1704.
- H2O + cis-aconitate(3-) ⇌ citrate in the intracellular. citrate hydro-lyase (cis-aconitate-forming) (EC 4.2.1.3, 4.2.1.4), encoded by MS7_1308.
- H(+) + NADH(2-) + acetoacetyl-CoA(4-) ⇌ (S)-3-hydroxybutanoyl-CoA(4-) + NAD(+) in the intracellular. (S)-3-Hydroxybutanoyl-CoA:NAD+ oxidoreductase (EC 1.1.1.157, 1.1.1.211, 1.1.1.35), encoded by MS7_0218.

Subsystem: Carbon fixation pathways in prokaryotes